One subsystem of Shewanella_woodyi_ATCC_51908_SEED_model (yw595/SEED), a genome-scale metabolic model of Shewanella woodyi ATCC 51908: 4 reactions and 4 genes.

- L-Alanine + H+ + Pimeloyl-CoA → CoA + CO2 + 8-Amino-7-oxononanoate in the cytosol. 6-Carboxyhexanoyl-CoA:L-alanine C-carboxyhexanoyltransferase (EC 2.3.1.47), encoded by peg.1929.
- S-Adenosyl-L-methionine + 8-Amino-7-oxononanoate ⇌ 7-8-Diaminononanoate + S-Adenosyl-4-methylthio-2-oxobutanoate in the cytosol. S-Adenosyl-L-methionine:8-amino-7-oxononanoate aminotransferase (EC 2.6.1.62), encoded by peg.1927.
- ATP + CO2 + 7-8-Diaminononanoate → ADP + Phosphate + 3 H+ + Dethiobiotin in the cytosol. 7,8-Diaminononanoate:carbon-dioxide cyclo-ligase (EC 6.3.3.3), encoded by peg.1931.
- PPi + Biotinyl-5-AMP → ATP + H+ + BIOT in the cytosol. Biotin:CoA ligase (AMP-forming) (EC 6.2.1.11), encoded by peg.4822.

Genes: peg.1929, peg.4822, peg.1931, peg.1927

Subsystem: Biotin biosynthesis